AGORA2 Erysipelotrichaceae nov ERR1203963: genome-scale metabolic model of Erysipelotrichaceae nov ERR1203963 (version 2.01)
AGORA2 reconstructs the metabolism of human-associated microbes: drafts from KBase/ModelSEED refined with the DEMETER pipeline (Heinken et al. 2023, PMID 36658342).

The model has 949 reactions, 902 metabolites and 661 genes. Metabolites by compartment: cytosol 810, extracellular space 92.

Subsystems (reactions, genes):
- Glycerophospholipid metabolism: 162, 18
- Exchange/demand reaction: 102, 108
- Fatty acid synthesis: 101, 14
- Transport, extracellular: 96, 107
- Cell wall biosynthesis: 45, 28
- Nucleotide interconversion: 40, 24
- Glycolysis/gluconeogenesis: 26, 63
- Pyrimidine synthesis: 23, 23
- Valine, leucine, and isoleucine metabolism: 20, 13
- Peptide metabolism: 18, 5
- Methionine and cysteine metabolism: 16, 18
- Pyruvate metabolism: 15, 19
- Terpenoid backbone biosynthesis: 14, 8
- Pentose phosphate pathway: 14, 20
- Ubiquinone and other terpenoid-quinone biosynthesis: 13, 0
- Glycine, serine, alanine, and threonine metabolism: 13, 15
- NAD metabolism: 13, 8
- Citric acid cycle: 12, 9
- Starch and sucrose metabolism: 12, 16
- Arginine and proline metabolism: 11, 15
- Folate metabolism: 11, 8
- Purine synthesis: 11, 10
- Aminosugar metabolism: 10, 17
- Histidine metabolism: 10, 10
- Phenylalanine metabolism: 10, 14
- Purine catabolism: 8, 6
- CoA synthesis: 8, 10
- Alanine and aspartate metabolism: 8, 13
- Tryptophan metabolism: 8, 7
- Vitamin B6 metabolism: 7, 6
- Galactose metabolism: 6, 8
- Vitamin B12 metabolism: 6, 0
- Urea cycle: 6, 6
- Pyrimidine catabolism: 6, 4
- Thiamine metabolism: 6, 8
- Fructose and mannose metabolism: 5, 8
- Glutamate metabolism: 5, 7
- Nucleotide salvage pathway: 4, 3
- Lysine metabolism: 4, 3
- Cholesterol metabolism: 4, 3
- Plant polysaccharide degradation: 4, 2
- Pentose and glucuronate interconversions: 3, 3
- Reactions with no subsystem: 3, 6
- Vitamin B2 metabolism: 3, 4
- Glyoxylate and dicarboxylate metabolism: 3, 4
- Tyrosine metabolism: 3, 8
- Fatty acid oxidation: 2, 3
- Glutathione metabolism: 2, 5
- Nucleotide sugar metabolism: 2, 2
- Propanoate metabolism: 2, 5
- Biotin metabolism: 1, 3
- Benzoate degradation: 1, 2
- Heme synthesis: 1, 1
- tRNA Charging: 1, 1
- Miscellaneous: 1, 0
- Inositol phosphate metabolism: 1, 1
- Butanoate metabolism: 1, 1
- Oxidative phosphorylation: 1, 2
- Selenoamino acid metabolism: 1, 1
- Lipopolysaccharide biosynthesis: 1, 2
- ROS detoxification: 1, 1
- Sulfur metabolism: 1, 1
- Unassigned: 1, 1